A KEGG organism pathway
Organism: Methylotenera mobilis (Prokaryotes > Bacteria > Betaproteobacteria > Methylotenera)
Derived from the reference map by orthology, which does not show that the pathway is active here.

Reaction sequence 1:
1) Acetyl-[acyl-carrier protein] + Malonyl-[acyl-carrier protein] => Acetoacetyl-[acp]. Acetyl-[acyl-carrier protein] + Malonyl-[acyl-carrier protein] <=> Acetoacetyl-[acp] + CO2 + Acyl-carrier protein (R04355, EC 2.3.1.179, 2.3.1.41). Catalysed by 3-oxoacyl-[acyl-carrier-protein] synthase I: Mmol_1539; 3-oxoacyl-[acyl-carrier-protein] synthase II: Mmol_1141.
2) Acetoacetyl-[acp] => (3R)-3-Hydroxybutanoyl-[acyl-carrier protein]. (3R)-3-Hydroxybutanoyl-[acyl-carrier protein] + NADP+ <=> Acetoacetyl-[acp] + NADPH + H+ (R04533, EC 1.1.1.100). Catalysed by 3-oxoacyl-[acyl-carrier protein] reductase: Mmol_1143.
3) (3R)-3-Hydroxybutanoyl-[acyl-carrier protein] => But-2-enoyl-[acyl-carrier protein]. (3R)-3-Hydroxybutanoyl-[acyl-carrier protein] <=> But-2-enoyl-[acyl-carrier protein] + H2O (R04428, EC 4.2.1.59). Catalysed by 3-hydroxyacyl-[acyl-carrier protein] dehydratase / trans-2-decenoyl-[acyl-carrier protein] isomerase: Mmol_1540; 3-hydroxyacyl-[acyl-carrier-protein] dehydratase: Mmol_1157.
4) But-2-enoyl-[acyl-carrier protein] => Butyryl-[acp]. Butyryl-[acp] + NAD+ <=> But-2-enoyl-[acyl-carrier protein] + NADH + H+ (R04429, EC 1.3.1.9). Catalysed by enoyl-[acyl-carrier protein] reductase I: Mmol_1312. Alternatively: Butyryl-[acp] + NADP+ <=> But-2-enoyl-[acyl-carrier protein] + NADPH + H+ (R04430, EC 1.3.1.10). Catalysed by enoyl-[acyl-carrier protein] reductase I: Mmol_1312.
5) Butyryl-[acp] + Malonyl-[acyl-carrier protein] => 3-Oxohexanoyl-[acp]. Butyryl-[acp] + Malonyl-[acyl-carrier protein] <=> 3-Oxohexanoyl-[acp] + CO2 + Acyl-carrier protein (R04952, EC 2.3.1.179, 2.3.1.41). Catalysed by 3-oxoacyl-[acyl-carrier-protein] synthase I: Mmol_1539; 3-oxoacyl-[acyl-carrier-protein] synthase II: Mmol_1141.
6) 3-Oxohexanoyl-[acp] => (3R)-3-Hydroxyhexanoyl-[acyl-carrier protein]. (3R)-3-Hydroxyhexanoyl-[acyl-carrier protein] + NADP+ <=> 3-Oxohexanoyl-[acp] + NADPH + H+ (R04953, EC 1.1.1.100). Catalysed by 3-oxoacyl-[acyl-carrier protein] reductase: Mmol_1143.
7) (3R)-3-Hydroxyhexanoyl-[acyl-carrier protein] => trans-Hex-2-enoyl-[acp]. (3R)-3-Hydroxyhexanoyl-[acyl-carrier protein] <=> trans-Hex-2-enoyl-[acp] + H2O (R04954, EC 4.2.1.59). Catalysed by 3-hydroxyacyl-[acyl-carrier protein] dehydratase / trans-2-decenoyl-[acyl-carrier protein] isomerase: Mmol_1540; 3-hydroxyacyl-[acyl-carrier-protein] dehydratase: Mmol_1157.
8) trans-Hex-2-enoyl-[acp] => Hexanoyl-[acp]. Hexanoyl-[acp] + NAD+ <=> trans-Hex-2-enoyl-[acp] + NADH + H+ (R04955, EC 1.3.1.9). Catalysed by enoyl-[acyl-carrier protein] reductase I: Mmol_1312. Alternatively: Hexanoyl-[acp] + NADP+ <=> trans-Hex-2-enoyl-[acp] + NADPH + H+ (R04956, EC 1.3.1.10). Catalysed by enoyl-[acyl-carrier protein] reductase I: Mmol_1312.
9) Hexanoyl-[acp] + Malonyl-[acyl-carrier protein] => 3-Oxooctanoyl-[acp]. Hexanoyl-[acp] + Malonyl-[acyl-carrier protein] <=> 3-Oxooctanoyl-[acp] + CO2 + Acyl-carrier protein (R04957, EC 2.3.1.179, 2.3.1.41). Catalysed by 3-oxoacyl-[acyl-carrier-protein] synthase I: Mmol_1539; 3-oxoacyl-[acyl-carrier-protein] synthase II: Mmol_1141.
10) 3-Oxooctanoyl-[acp] => (3R)-3-Hydroxyoctanoyl-[acyl-carrier protein]. (3R)-3-Hydroxyoctanoyl-[acyl-carrier protein] + NADP+ <=> 3-Oxooctanoyl-[acp] + NADPH + H+ (R04536, EC 1.1.1.100). Catalysed by 3-oxoacyl-[acyl-carrier protein] reductase: Mmol_1143.
11) (3R)-3-Hydroxyoctanoyl-[acyl-carrier protein] => trans-Oct-2-enoyl-[acp]. (3R)-3-Hydroxyoctanoyl-[acyl-carrier protein] <=> trans-Oct-2-enoyl-[acp] + H2O (R04537, EC 4.2.1.59). Catalysed by 3-hydroxyacyl-[acyl-carrier protein] dehydratase / trans-2-decenoyl-[acyl-carrier protein] isomerase: Mmol_1540; 3-hydroxyacyl-[acyl-carrier-protein] dehydratase: Mmol_1157.
12) trans-Oct-2-enoyl-[acp] => Octanoyl-[acp]. Octanoyl-[acp] + NAD+ <=> trans-Oct-2-enoyl-[acp] + NADH + H+ (R04958, EC 1.3.1.9). Catalysed by enoyl-[acyl-carrier protein] reductase I: Mmol_1312. Alternatively: Octanoyl-[acp] + NADP+ <=> trans-Oct-2-enoyl-[acp] + NADPH + H+ (R04959, EC 1.3.1.10). Catalysed by enoyl-[acyl-carrier protein] reductase I: Mmol_1312.
13) Octanoyl-[acp] + Malonyl-[acyl-carrier protein] => 3-Oxodecanoyl-[acp]. Octanoyl-[acp] + Malonyl-[acyl-carrier protein] <=> 3-Oxodecanoyl-[acp] + CO2 + Acyl-carrier protein (R04960, EC 2.3.1.179, 2.3.1.41). Catalysed by 3-oxoacyl-[acyl-carrier-protein] synthase I: Mmol_1539; 3-oxoacyl-[acyl-carrier-protein] synthase II: Mmol_1141.
14) 3-Oxodecanoyl-[acp] => (3R)-3-Hydroxydecanoyl-[acyl-carrier protein]. (3R)-3-Hydroxydecanoyl-[acyl-carrier protein] + NADP+ <=> 3-Oxodecanoyl-[acp] + NADPH (R04534, EC 1.1.1.100). Catalysed by 3-oxoacyl-[acyl-carrier protein] reductase: Mmol_1143.
15) (3R)-3-Hydroxydecanoyl-[acyl-carrier protein] => trans-Dec-2-enoyl-[acp]. (3R)-3-Hydroxydecanoyl-[acyl-carrier protein] <=> trans-Dec-2-enoyl-[acp] + H2O (R04535, EC 4.2.1.59). Catalysed by 3-hydroxyacyl-[acyl-carrier protein] dehydratase / trans-2-decenoyl-[acyl-carrier protein] isomerase: Mmol_1540; 3-hydroxyacyl-[acyl-carrier-protein] dehydratase: Mmol_1157.
16) trans-Dec-2-enoyl-[acp] => Decanoyl-[acp]. Decanoyl-[acp] + NAD+ <=> trans-Dec-2-enoyl-[acp] + NADH + H+ (R04961, EC 1.3.1.9). Catalysed by enoyl-[acyl-carrier protein] reductase I: Mmol_1312. Alternatively: Decanoyl-[acp] + NADP+ <=> trans-Dec-2-enoyl-[acp] + NADPH + H+ (R04962, EC 1.3.1.10). Catalysed by enoyl-[acyl-carrier protein] reductase I: Mmol_1312.
17) Decanoyl-[acp] + Malonyl-[acyl-carrier protein] => 3-Oxododecanoyl-[acp]. Decanoyl-[acp] + Malonyl-[acyl-carrier protein] <=> 3-Oxododecanoyl-[acp] + CO2 + Acyl-carrier protein (R04963, EC 2.3.1.179, 2.3.1.41). Catalysed by 3-oxoacyl-[acyl-carrier-protein] synthase I: Mmol_1539; 3-oxoacyl-[acyl-carrier-protein] synthase II: Mmol_1141.
18) 3-Oxododecanoyl-[acp] => (3R)-3-Hydroxydodecanoyl-[acyl-carrier protein]. (3R)-3-Hydroxydodecanoyl-[acyl-carrier protein] + NADP+ <=> 3-Oxododecanoyl-[acp] + NADPH + H+ (R04964, EC 1.1.1.100). Catalysed by 3-oxoacyl-[acyl-carrier protein] reductase: Mmol_1143.
19) (3R)-3-Hydroxydodecanoyl-[acyl-carrier protein] => trans-Dodec-2-enoyl-[acp]. (3R)-3-Hydroxydodecanoyl-[acyl-carrier protein] <=> trans-Dodec-2-enoyl-[acp] + H2O (R04965, EC 4.2.1.59). Catalysed by 3-hydroxyacyl-[acyl-carrier protein] dehydratase / trans-2-decenoyl-[acyl-carrier protein] isomerase: Mmol_1540; 3-hydroxyacyl-[acyl-carrier-protein] dehydratase: Mmol_1157.
20) trans-Dodec-2-enoyl-[acp] => Dodecanoyl-[acyl-carrier protein]. Dodecanoyl-[acyl-carrier protein] + NAD+ <=> trans-Dodec-2-enoyl-[acp] + NADH + H+ (R04724, EC 1.3.1.9). Catalysed by enoyl-[acyl-carrier protein] reductase I: Mmol_1312. Alternatively: Dodecanoyl-[acyl-carrier protein] + NADP+ <=> trans-Dodec-2-enoyl-[acp] + NADPH + H+ (R04725, EC 1.3.1.10). Catalysed by enoyl-[acyl-carrier protein] reductase I: Mmol_1312.
21) Dodecanoyl-[acyl-carrier protein] + Malonyl-[acyl-carrier protein] => 3-Oxotetradecanoyl-[acp]. Dodecanoyl-[acyl-carrier protein] + Malonyl-[acyl-carrier protein] <=> 3-Oxotetradecanoyl-[acp] + CO2 + Acyl-carrier protein (R04726, EC 2.3.1.179, 2.3.1.41). Catalysed by 3-oxoacyl-[acyl-carrier-protein] synthase I: Mmol_1539; 3-oxoacyl-[acyl-carrier-protein] synthase II: Mmol_1141.
22) 3-Oxotetradecanoyl-[acp] => (3R)-3-Hydroxytetradecanoyl-[acyl-carrier protein]. (3R)-3-Hydroxytetradecanoyl-[acyl-carrier protein] + NADP+ <=> 3-Oxotetradecanoyl-[acp] + NADPH + H+ (R04566, EC 1.1.1.100). Catalysed by 3-oxoacyl-[acyl-carrier protein] reductase: Mmol_1143.
23) (3R)-3-Hydroxytetradecanoyl-[acyl-carrier protein] => trans-Tetradec-2-enoyl-[acp]. (3R)-3-Hydroxytetradecanoyl-[acyl-carrier protein] <=> trans-Tetradec-2-enoyl-[acp] + H2O (R04568, EC 4.2.1.59). Catalysed by 3-hydroxyacyl-[acyl-carrier protein] dehydratase / trans-2-decenoyl-[acyl-carrier protein] isomerase: Mmol_1540; 3-hydroxyacyl-[acyl-carrier-protein] dehydratase: Mmol_1157.
24) trans-Tetradec-2-enoyl-[acp] => Tetradecanoyl-[acp]. Tetradecanoyl-[acp] + NAD+ <=> trans-Tetradec-2-enoyl-[acp] + NADH + H+ (R04966, EC 1.3.1.9). Catalysed by enoyl-[acyl-carrier protein] reductase I: Mmol_1312. Alternatively: Tetradecanoyl-[acp] + NADP+ <=> trans-Tetradec-2-enoyl-[acp] + NADPH + H+ (R04967, EC 1.3.1.10). Catalysed by enoyl-[acyl-carrier protein] reductase I: Mmol_1312.
25) Tetradecanoyl-[acp] + Malonyl-[acyl-carrier protein] => 3-Oxohexadecanoyl-[acp]. Tetradecanoyl-[acp] + Malonyl-[acyl-carrier protein] <=> 3-Oxohexadecanoyl-[acp] + CO2 + Acyl-carrier protein (R04968, EC 2.3.1.179, 2.3.1.41). Catalysed by 3-oxoacyl-[acyl-carrier-protein] synthase I: Mmol_1539; 3-oxoacyl-[acyl-carrier-protein] synthase II: Mmol_1141.
26) 3-Oxohexadecanoyl-[acp] => (3R)-3-Hydroxypalmitoyl-[acyl-carrier protein]. (3R)-3-Hydroxypalmitoyl-[acyl-carrier protein] + NADP+ <=> 3-Oxohexadecanoyl-[acp] + NADPH + H+ (R04543, EC 1.1.1.100). Catalysed by 3-oxoacyl-[acyl-carrier protein] reductase: Mmol_1143.
27) (3R)-3-Hydroxypalmitoyl-[acyl-carrier protein] => trans-Hexadec-2-enoyl-[acp]. (3R)-3-Hydroxypalmitoyl-[acyl-carrier protein] <=> trans-Hexadec-2-enoyl-[acp] + H2O (R04544, EC 4.2.1.59). Catalysed by 3-hydroxyacyl-[acyl-carrier protein] dehydratase / trans-2-decenoyl-[acyl-carrier protein] isomerase: Mmol_1540; 3-hydroxyacyl-[acyl-carrier-protein] dehydratase: Mmol_1157.
28) trans-Hexadec-2-enoyl-[acp] => Hexadecanoyl-[acp]. Hexadecanoyl-[acp] + NAD+ <=> trans-Hexadec-2-enoyl-[acp] + NADH + H+ (R04969, EC 1.3.1.9). Catalysed by enoyl-[acyl-carrier protein] reductase I: Mmol_1312. Alternatively: Hexadecanoyl-[acp] + NADP+ <=> trans-Hexadec-2-enoyl-[acp] + NADPH + H+ (R04970, EC 1.3.1.10). Catalysed by enoyl-[acyl-carrier protein] reductase I: Mmol_1312.

Reaction sequence 2 (genes listed for only part of it):
1) Acetyl-CoA => Malonyl-CoA. ATP + Acetyl-CoA + HCO3- <=> ADP + Orthophosphate + Malonyl-CoA (R00742, EC 6.4.1.2). Catalysed by acetyl-CoA carboxylase, biotin carboxylase subunit: Mmol_0155; acetyl-CoA carboxylase carboxyl transferase subunit alpha: Mmol_1288; acetyl-CoA carboxylase carboxyl transferase subunit beta: Mmol_0982; acetyl-CoA carboxylase biotin carboxyl carrier protein: Mmol_0156.
2) Malonyl-CoA => Malonyl-[acyl-carrier protein]. Malonyl-CoA + Acyl-carrier protein <=> CoA + Malonyl-[acyl-carrier protein] (R01626, EC 2.3.1.39). Catalysed by [acyl-carrier-protein] S-malonyltransferase: Mmol_1144.
3) From the substrate of step 1: Acetyl-CoA => Acetyl-[acyl-carrier protein]. Reaction R01624. No gene is listed for this step.
4) Acetyl-[acyl-carrier protein] + Malonyl-[acyl-carrier protein] => Acetoacetyl-[acp]. Reaction R04355 (Mmol_1539, Mmol_1141), as in step 1 of reaction sequence 1.
Alternative to steps 3-4: Acetyl-CoA + Malonyl-[acyl-carrier protein] => Acetoacetyl-[acp]. Acetyl-CoA + Malonyl-[acyl-carrier protein] <=> Acetoacetyl-[acp] + CoA + CO2 (R10707, EC 2.3.1.180). Catalysed by 3-oxoacyl-[acyl-carrier-protein] synthase III: Mmol_1145.

Further reactions:
Hexadecanoic acid => Palmitoyl-CoA. ATP + Hexadecanoic acid + CoA <=> AMP + Palmitoyl-CoA + Diphosphate (R01280, EC 6.2.1.3). Catalysed by long-chain-fatty-acid---CoA ligase: Mmol_0039.
Hexadecanoyl-[acp] => 3-Oxostearoyl-[acp]. Hexadecanoyl-[acp] + Malonyl-[acyl-carrier protein] <=> 3-Oxostearoyl-[acp] + Acyl-carrier protein + CO2 (R07762, EC 2.3.1.179, 2.3.1.41). Catalysed by 3-oxoacyl-[acyl-carrier-protein] synthase I: Mmol_1539; 3-oxoacyl-[acyl-carrier-protein] synthase II: Mmol_1141.
3-Oxostearoyl-[acp] => (3R)-3-Hydroxyoctadecanoyl-[acyl-carrier protein]. 3-Oxostearoyl-[acp] + NADPH + H+ <=> (3R)-3-Hydroxyoctadecanoyl-[acyl-carrier protein] + NADP+ (R07763, EC 1.1.1.100). Catalysed by 3-oxoacyl-[acyl-carrier protein] reductase: Mmol_1143.
(3R)-3-Hydroxyoctadecanoyl-[acyl-carrier protein] => (2E)-Octadecenoyl-[acp]. (3R)-3-Hydroxyoctadecanoyl-[acyl-carrier protein] <=> (2E)-Octadecenoyl-[acp] + H2O (R07764, EC 2.3.1.-, 4.2.1.-). Catalysed by 3-hydroxyacyl-[acyl-carrier-protein] dehydratase: Mmol_1157.
(2E)-Octadecenoyl-[acp] => Octadecanoyl-[acyl-carrier protein]. (2E)-Octadecenoyl-[acp] + NADH + H+ <=> Octadecanoyl-[acyl-carrier protein] + NAD+ (R07765, EC 1.3.1.9). Catalysed by enoyl-[acyl-carrier protein] reductase I: Mmol_1312.

The pathway described above: Fatty acid metabolism - Methylotenera mobilis
KEGG pathway mmb01212
Class: Pathway map

Modules complete in this genome:
beta-Oxidation, acyl-CoA synthesis (M00086)
Fatty acid biosynthesis, initiation (M00082)
Fatty acid biosynthesis, elongation (M00083)
